One subsystem of filtered-Reactions.tbl (DriesClose/Validation-PaRMMoSaHN), a genome-scale metabolic model of an organism or community that the file does not name: 34 reactions and 8 genes.

1. Butyryl-[acyl-carrier protein]:malonyl-CoA C-acyltransferase(decarboxylating, oxoacyl- and enoyl-reducing), EC 1.3.1.9
   H+ + NADH + But-2-enoyl-[acyl-carrier protein] -> NAD + Butyryl-ACP  (cytosol)
   Genes: EGBHEG_18880 or EGBHEG_18885

2. butyryl-[acyl-carrier protein]:malonyl-[acyl-carrier-protein] C-acyltransferase (decarboxylating), EC 2.3.1.179, 2.3.1.41
   H+ + Butyryl-ACP + Malonyl-acyl-carrierprotein- -> CO2 + 3-Oxohexanoyl-[acp] + ACP  (cytosol)
   Genes: EGBHEG_11405 or EGBHEG_18875 or EGBHEG_18885 or EGBHEG_18895 or EGBHEG_25505 or EGBHEG_25510 or EGBHEG_25580

3. acetyl-CoA:[acyl-carrier-protein] S-acetyltransferase, EC 2.3.1.180
   Acetyl-CoA + ACP <-> CoA + Acetyl-ACP  (cytosol)
   Genes: EGBHEG_18875 or EGBHEG_18885 or EGBHEG_25580

4. Acyl-[acyl-carrier-protein]:malonyl-[acyl-carrier-protein] C-acyltransferase (decarboxylating), EC 2.3.1.179, 2.3.1.41
   H+ + Malonyl-acyl-carrierprotein- + Acetyl-ACP -> CO2 + Acetoacetyl-ACP + ACP  (cytosol)
   Genes: EGBHEG_11405 or EGBHEG_18875 or EGBHEG_18885 or EGBHEG_18895 or EGBHEG_25505 or EGBHEG_25510 or EGBHEG_25580

5. Tetradecanoyl-[acyl-carrier protein]:malonyl-CoA C-acyltransferase(decarboxylating, oxoacyl- and enoyl-reducing), EC 1.3.1.9
   H+ + NADH + (2E)-Tetradecenoyl-[acp] -> NAD + Myristoyl-ACP  (cytosol)
   Genes: EGBHEG_18880 or EGBHEG_18885

6. Tetradecanoyl-[acyl-carrier protein]:malonyl-[acyl-carrier-protein] C-acyltransferase (decarboxylating), EC 2.3.1.179, 2.3.1.41
   H+ + Myristoyl-ACP + Malonyl-acyl-carrierprotein- -> CO2 + 3-oxohexadecanoyl-acp + ACP  (cytosol)
   Genes: EGBHEG_11405 or EGBHEG_18875 or EGBHEG_18885 or EGBHEG_18895 or EGBHEG_25505 or EGBHEG_25510 or EGBHEG_25580

7. Dodecanoyl-[acyl-carrier protein]:malonyl-CoA C-acyltransferase(decarboxylating, oxoacyl- and enoyl-reducing), EC 1.3.1.9
   H+ + NADH + (2E)-Dodecenoyl-[acp] -> NAD + Dodecanoyl-ACP  (cytosol)
   Genes: EGBHEG_18880 or EGBHEG_18885

8. dodecanoyl-[acyl-carrier-protein]:malonyl-[acyl-carrier-protein] C-acyltransferase (decarboxylating), EC 2.3.1.179, 2.3.1.41
   H+ + Dodecanoyl-ACP + Malonyl-acyl-carrierprotein- -> CO2 + 3-oxotetradecanoyl-acp + ACP  (cytosol)
   Genes: EGBHEG_11405 or EGBHEG_18875 or EGBHEG_18885 or EGBHEG_18895 or EGBHEG_25505 or EGBHEG_25510 or EGBHEG_25580

9. Octanoyl-[acyl-carrier protein]:malonyl-CoA C-acyltransferase(decarboxylating, oxoacyl- and enoyl-reducing), EC 1.3.1.9
   H+ + NADH + (2E)-Octenoyl-[acp] -> NAD + Octanoyl-ACP  (cytosol)
   Genes: EGBHEG_18880 or EGBHEG_18885

10. Octanoyl-[acyl-carrier protein]:malonyl-[acyl-carrier-protein] C-acyltransferase (decarboxylating), EC 2.3.1.179, 2.3.1.41
   H+ + Octanoyl-ACP + Malonyl-acyl-carrierprotein- -> CO2 + 3-oxodecanoyl-acp + ACP  (cytosol)
   Genes: EGBHEG_11405 or EGBHEG_18875 or EGBHEG_18885 or EGBHEG_18895 or EGBHEG_25505 or EGBHEG_25510 or EGBHEG_25580

11. Hexanoyl-[acyl-carrier protein]:malonyl-CoA C-acyltransferase(decarboxylating, oxoacyl- and enoyl-reducing), EC 1.3.1.9
   H+ + NADH + (2E)-Hexenoyl-[acp] -> NAD + Hexanoyl-ACP  (cytosol)
   Genes: EGBHEG_18880 or EGBHEG_18885

12. hexanoyl-[acyl-carrier protein]:malonyl-[acyl-carrier-protein] C-acyltransferase (decarboxylating), EC 2.3.1.179, 2.3.1.41
   H+ + Hexanoyl-ACP + Malonyl-acyl-carrierprotein- -> CO2 + 3-oxooctanoyl-acp + ACP  (cytosol)
   Genes: EGBHEG_11405 or EGBHEG_18875 or EGBHEG_18885 or EGBHEG_18895 or EGBHEG_25505 or EGBHEG_25510 or EGBHEG_25580

13. Decanoyl-[acyl-carrier protein]:malonyl-CoA C-acyltransferase(decarboxylating, oxoacyl- and enoyl-reducing), EC 1.3.1.9
   H+ + NADH + (2E)-Decenoyl-[acp] -> NAD + Decanoyl-ACP  (cytosol)
   Genes: EGBHEG_18880 or EGBHEG_18885

14. Decanoyl-[acyl-carrier protein]:malonyl-[acyl-carrier-protein] C-acyltransferase (decarboxylating), EC 2.3.1.179, 2.3.1.41
   H+ + Decanoyl-ACP + Malonyl-acyl-carrierprotein- -> CO2 + 3-oxododecanoyl-acp + ACP  (cytosol)
   Genes: EGBHEG_11405 or EGBHEG_18875 or EGBHEG_18885 or EGBHEG_18895 or EGBHEG_25505 or EGBHEG_25510 or EGBHEG_25580

15. Hexadecanoyl-[acyl-carrier protein]:malonyl-CoA C-acyltransferase(decarboxylating, oxoacyl- and enoyl-reducing), EC 1.3.1.9
   H+ + NADH + (2E)-Hexadecenoyl-[acp] -> NAD + hexadecanoyl-acp  (cytosol)
   Genes: EGBHEG_18880 or EGBHEG_18885

16. acyl-[acyl-carrier-protein]:NAD+ oxidoreductase, EC 1.3.1.9
   H+ + NADH + trans-2,3-Dehydroacyl-[acyl-carrier protein] -> NAD + Acyl-[acyl-carrier protein]  (cytosol)
   Genes: EGBHEG_18880

17. rxn07579, EC 1.3.1.9
   H+ + NADH + (2E)-Octadecenoyl-[acp] -> NAD + Stearoyl-[acyl-carrier protein]  (cytosol)
   Genes: EGBHEG_18880

18. 3-oxoacyl-[acyl-carrier-protein] synthase (n-C12:1), EC 2.3.1.179, 2.3.1.41
   H+ + Malonyl-acyl-carrierprotein- + cis-dec-3-enoyl-[acyl-carrier protein] -> CO2 + ACP + 3-oxo-cis-dodec-5-enoyl-[acyl-carrier protein]  (cytosol)
   Genes: EGBHEG_11405 or EGBHEG_18895 or EGBHEG_25505 or EGBHEG_25510

19. enoyl-[acyl-carrier-protein] reductase (NADH) (n-C12:1), EC 1.3.1.9
   H+ + NADH + trans-3-cis-5-dodecenoyl-[acyl-carrier protein] <-> NAD + cis-dodec-5-enoyl-[acyl-carrier protein]  (cytosol)
   Genes: EGBHEG_18880

20. 3-oxoacyl-[acyl-carrier-protein] synthase (n-C14:1), EC 2.3.1.179, 2.3.1.41
   H+ + Malonyl-acyl-carrierprotein- + cis-dodec-5-enoyl-[acyl-carrier protein] -> CO2 + ACP + 3-oxo-cis-myristol-7-eoyl-[acyl-carrier protein]  (cytosol)
   Genes: EGBHEG_11405 or EGBHEG_18895 or EGBHEG_25505 or EGBHEG_25510

21. enoyl-[acyl-carrier-protein] reductase (NADH) (n-C14:1), EC 1.3.1.9
   H+ + NADH + trans-3-cis-7-myristoleoyl-[acyl-carrier protein] <-> NAD + Tetradecenoyl-ACP  (cytosol)
   Genes: EGBHEG_18880

22. 3-oxoacyl-[acyl-carrier-protein] synthase (n-C16:1), EC 2.3.1.179, 2.3.1.41
   H+ + Malonyl-acyl-carrierprotein- + Tetradecenoyl-ACP -> CO2 + ACP + 3-oxo-cis-palm-9-eoyl-[acyl-carrier protein]  (cytosol)
   Genes: EGBHEG_11405 or EGBHEG_18895 or EGBHEG_25505 or EGBHEG_25510

23. trans hexadecenoyl-[acp] reductase, EC 1.3.1.9
   H+ + NADH + (2E)-Hexadecenoyl-[acp] -> NAD + Palmitoyl-ACP  (cytosol)
   Genes: EGBHEG_18880

24. 3-oxoacyl-[acyl-carrier-protein] synthase (n-C18:0), EC 2.3.1.179, 2.3.1.41
   H+ + Malonyl-acyl-carrierprotein- + Palmitoyl-ACP -> CO2 + ACP + 3-Oxooctadecanoyl-[acyl-carrier protein]  (cytosol)
   Genes: EGBHEG_11405 or EGBHEG_18895 or EGBHEG_25505 or EGBHEG_25510

25. enoyl-[acyl-carrier-protein] reductase (NADH) (n-C16:1), EC 1.3.1.9
   H+ + NADH + trans-3-cis-9-palmitoleoyl-[acyl-carrier protein] <-> NAD + Hexadecenoyl-ACP  (cytosol)
   Genes: EGBHEG_18880

26. 3-oxoacyl-[acyl-carrier-protein] synthase (n-C18:1), EC 2.3.1.179, 2.3.1.41
   H+ + Malonyl-acyl-carrierprotein- + Hexadecenoyl-ACP -> CO2 + ACP + 3-oxo-cis-vacc-11-enoyl-[acyl-carrier protein]  (cytosol)
   Genes: EGBHEG_11405 or EGBHEG_18895 or EGBHEG_25505 or EGBHEG_25510

27. enoyl-[acyl-carrier-protein] reductase (NADH) (n-C18:1), EC 1.3.1.9
   H+ + NADH + trans-3-cis-11-vacceoyl-[acyl-carrier protein] <-> NAD + Octadecenoyl-ACP  (cytosol)
   Genes: EGBHEG_18880

28. beta-ketoacyl-ACP synthase (2), EC 2.3.1.180
   H+ + Acetyl-CoA + Malonyl-acyl-carrierprotein- -> CO2 + CoA + Acetoacetyl-ACP  (cytosol)
   Genes: EGBHEG_18875 or EGBHEG_25580

29. b-ketoacyl synthetase (Iso-C14:0), EC 2.3.1.179, 2.3.1.41
   12 H+ + 8 NADPH + 4 Malonyl-acyl-carrierprotein- + Iso-C6:0 ACP -> 4 H2O + 4 CO2 + 8 NADP + 4 ACP + Iso-C14:0 ACP  (cytosol)
   Genes: EGBHEG_11405 or EGBHEG_18895 or EGBHEG_25505 or EGBHEG_25510

30. b-ketoacyl synthetase (Iso-C15:0), EC 2.3.1.179, 2.3.1.41
   12 H+ + 8 NADPH + 4 Malonyl-acyl-carrierprotein- + Iso-C7:0 ACP -> 4 H2O + 4 CO2 + 8 NADP + 4 ACP + iso-C15:0 ACP  (cytosol)
   Genes: EGBHEG_11405 or EGBHEG_18895 or EGBHEG_25505 or EGBHEG_25510

31. b-ketoacyl synthetase (C15:0), EC 2.3.1.179, 2.3.1.41
   15 H+ + 10 NADPH + 5 Malonyl-acyl-carrierprotein- + Fatty Acid (n-C5:0 ACP) -> 5 H2O + 5 CO2 + 10 NADP + 5 ACP + pentadecanoyl-ACP (n-C15:0ACP)  (cytosol)
   Genes: EGBHEG_11405 or EGBHEG_18895 or EGBHEG_25505 or EGBHEG_25510

32. b-ketoacyl synthetase (Iso-C16:0), EC 2.3.1.179, 2.3.1.41
   15 H+ + 10 NADPH + 5 Malonyl-acyl-carrierprotein- + Iso-C6:0 ACP -> 5 H2O + 5 CO2 + 10 NADP + 5 ACP + Iso-C16:0 ACP  (cytosol)
   Genes: EGBHEG_11405 or EGBHEG_18895 or EGBHEG_25505 or EGBHEG_25510

33. b-ketoacyl synthetase (C17:0), EC 2.3.1.179, 2.3.1.41
   18 H+ + 12 NADPH + 6 Malonyl-acyl-carrierprotein- + Fatty Acid (n-C5:0 ACP) -> 6 H2O + 6 CO2 + 12 NADP + 6 ACP + heptadecanoyl-ACP (n-C17:0ACP)  (cytosol)
   Genes: EGBHEG_11405 or EGBHEG_18895 or EGBHEG_25505 or EGBHEG_25510

34. MALONYL-ACPDECARBOX-RXN, EC 2.3.1.179, 2.3.1.41
   H+ + Malonyl-acyl-carrierprotein- -> CO2 + Acetyl-ACP  (cytosol)
   Genes: EGBHEG_11405 or EGBHEG_18895 or EGBHEG_25505 or EGBHEG_25510

Subsystem: streptorubin B biosynthesis